Lipopolysaccharide Biosynthesis / Recycling in Pseudomonas putida KT2440
Subsystem of KT2440-Final (SBRG/Pseudomonas_putida_GEMs), a genome-scale metabolic model of Pseudomonas putida KT2440. It holds 9 reactions and 8 genes.
The model file names no subsystems; reactions are grouped by the subsystem or pathway that their identifiers have in BiGG, VMH, KEGG or MetaCyc, so a group may be only a fragment of its pathway.

1. 3 deoxy D manno octulosonic acid 8 phosphate synthase, EC 4.1.2.16
   D-Arabinose 5-phosphate + H2O + Phosphoenolpyruvate → 3-Deoxy-D-manno-octulosonate 8-phosphate + Phosphate  (cytosol)
   Genes: kdsA-I [PP_1611] or kdsA-II [PP_1807]

2. 3 deoxy manno octulosonate 8 phosphatase, EC 3.1.3.45
   H2O + 3-Deoxy-D-manno-octulosonate 8-phosphate → 3-Deoxy-D-manno-2-octulosonate + Phosphate  (cytosol)
   Genes: kdsC [PP_0956]

3. 3 deoxy manno octulosonate cytidylyltransferase, EC 2.7.7.38
   CTP + 3-Deoxy-D-manno-2-octulosonate → CMP-3-deoxy-D-manno-octulosonate + Diphosphate  (cytosol)
   Genes: kdsB [PP_1902]

4. sedoheptulose 7 phosphate isomerase, EC 5.3.1.28
   Sedoheptulose 7-phosphate → D-Glycero-D-manno-heptose 7-phosphate  (cytosol)
   Genes: diaA [PP_1323]

5. D glycero D manno heptose 7 phosphate kinase
   ATP + D-Glycero-D-manno-heptose 7-phosphate → ADP + D-Glycero-D-manno-heptose 1,7-bisphosphate + H+  (cytosol)
   Genes: hldE [PP_4934]

6. D glycero D manno heptose 1 7 bisphosphate phosphatase
   D-Glycero-D-manno-heptose 1,7-bisphosphate + H2O → D-Glycero-D-manno-heptose 1-phosphate + Phosphate  (cytosol)
   Genes: gmhB [PP_0059]

7. D glycero D manno hepose 1 phosphate adenyltransferase, EC 2.7.7.70
   ATP + D-Glycero-D-manno-heptose 1-phosphate + H+ → ADP-D-glycero-D-manno-heptose + Diphosphate  (cytosol)
   Genes: hldE [PP_4934]

8. ADP D glycero D manno heptose epimerase, EC 5.1.3.20
   ADP-D-glycero-D-manno-heptose → ADP-L-glycero-D-manno-heptose  (cytosol)
   Genes: PP_0501

9. undecaprenyl phosphate transport cytoplasm to periplasm
   Undecaprenyl phosphate [periplasm] → Undecaprenyl phosphate [cytosol]

Genes: PP_0501, hldE, gmhB, kdsB, kdsC, kdsA-I, kdsA-II, diaA